Organism: Bos taurus
Category: Metabolite Pathway / Metabolic
Propagated by homology from SMP0019085

## Description
A triglyceride (TG, triacylglycerol, TAG, or triacylglyceride) is an ester derived from glycerol and three fatty acids. Triglycerides are the main constituents of body fat in humans and other animals, as well as vegetable fat. They are also present in the blood to enable the bidirectional transference of adipose fat and blood glucose from the liver, and are a major component of human skin oils. (Wikipedia) De novo biosynthesis of triglycerides is also known as the phosphatidic acid pathway, and it is mainly associated with the liver and adipose tissue. All membrane-localized enzymes are coloured dark green in the image. First, dihydroxyacetone phosphate (or glycerone phosphate) from glycolysis is used by the cytosolic enzyme glycerol-3-phosphate dehydrogenase [NAD(+)] to synthesize sn-glycerol 3-phosphate. Second, the mitochondrial outer membrane enzyme glycerol-3-phosphate acyltransferase esterifies an acyl-group to the sn-1 position of sn-glycerol 3-phosphate to form 1-acyl-sn-glycerol 3-phosphate (lysophosphatidic acid or LPA). The next three steps are localized to the endoplasmic reticulum membrane. The enzyme 1-acyl-sn-glycerol-3-phosphate acyltransferase converts LPA into phosphatidic acid (1,2-diacyl-sn-glycerol 3-phosphate) by esterifying an acyl-group to the sn-2 position of the glycerol backbone. Next, magnesium-dependent phosphatidate phosphatase catalyzes the conversion of phosphatidic acid into diacylglycerol. Last, the enzyme diacylglycerol O-acyltransferase synthesizes triacylglycerol from diacylglycerol and a fatty acyl-CoA.

## Reactions among these elements
1. Dihydroxyacetone phosphate + NADH => Glycerol 3-phosphate + NAD; catalyst: Glycerol-3-phosphate dehydrogenase [NAD(+)], cytoplasmic (GPD1)
2. Eicosanoyl-CoA + Glycerol 3-phosphate => Coenzyme A + LysoPA(20:0/0:0); catalyst: Glycerol-3-phosphate acyltransferase (GNPAT)
3. LysoPA(20:0/0:0) + cis-Vaccenoyl-CoA => Coenzyme A + PA(20:0/18:1(11Z)); catalyst: 1-Acyl-sn-glycerol-3-phosphate acyltransferase
4. PA(20:0/18:1(11Z)) + Water => DG(20:0/18:1(11Z)/0:0) + Phosphate; catalyst: Phosphatidate phosphatase
5. DG(20:0/18:1(11Z)/0:0) + Stearidonoyl-CoA => TG(20:0/18:1(11Z)/18:4(6Z,9Z,12Z,15Z)) + Coenzyme A; catalyst: Diacylglycerol O-acyltransferase

## Proteins
Glycerol-3-phosphate dehydrogenase [NAD(+)], cytoplasmic (GPD1, Q5EA88)

## Metabolites
cis-Vaccenoyl-CoA; Coenzyme A; DG(20:0/18:1(11Z)/0:0); Dihydroxyacetone phosphate; Eicosanoyl-CoA; Glycerol 3-phosphate; Hydrogen Ion; LysoPA(20:0/0:0); NAD; NADH; PA(20:0/18:1(11Z)); Phosphate; Stearidonoyl-CoA; TG(20:0/18:1(11Z)/18:4(6Z,9Z,12Z,15Z)); Water

## References
PMID 16305752, PMID 16276094, PMID 11860120, PMID 19393038, PMID 11827942, PMID 12077321

Pathway: De Novo Triacylglycerol Biosynthesis TG(20:0/18:1(11Z)/18:4(6Z,9Z,12Z,15Z)) (SMP0152747)